Glyoxylate and dicarboxylate metabolism in Aeromonas veronii AER397
Subsystem of AGORA2 Aeromonas veronii AER397, a genome-scale metabolic model of Aeromonas veronii AER397, version 2.01. It holds 8 reactions and 18 genes.

1. 2-Hydroxy-3-oxoadipate glyoxylate-lyase (carboxylating) (2H3OGL)
   2-Hydroxy-3-oxoadipate + CO2 <=> 2-Oxoglutarate + glyoxylate + H+  (cytosol)
   Genes: WP_005354932.1 or HMPREF1169_RS16115

2. Glyoxylate Oxidase (GLXO1)
   glyoxylate + H2O + NAD+ => 2 H+ + NADH + oxalate(2-)  (cytosol)
   Genes: HMPREF1169_RS11675 or HMPREF1169_RS03785 or HMPREF1169_RS19525 or WP_005349903.1

3. Glyoxylate:NADP+ oxidoreductase (CoA-oxalylating) (GLXOR)
   CoA + glyoxylate + NADP+ <=> NADPH + oxalyl-CoA  (cytosol)
   Genes: WP_005353754.1 or WP_005353768.1 or WP_005353752.1

4. Glyoxylate synthase, reversible (GLXS), EC 2.3.3.9
   CoA + H+ + L-malate <=> Acetyl-CoA + glyoxylate + H2O  (cytosol)
   Genes: 1073384.3.1133_44.peg

5. Glycolate dehydrogenase (NAD) (GLYCLTDx), EC 1.1.1.26
   glyoxylate + H+ + NADH => glycolate + NAD+  (cytosol)
   Genes: WP_005354062.1

6. Formate Dehydrogenase (FDH), EC 1.2.1.2
   Formate + NAD+ => CO2 + NADH  (cytosol)
   Genes: HMPREF1169_RS13135 or HMPREF1169_RS07935

7. Glycerate Kinase (GLYCK2), EC 2.7.1.165, 2.7.1.31
   ATP + D-glycerate => D-Glycerate 2-phosphate + ADP + H+  (cytosol)
   Genes: HMPREF1169_RS03575 or HMPREF1169_RS10155 or WP_005349833.1 or WP_005352545.1

8. Phosphoglycolate Phosphatase (PGLYCP), EC 3.1.3.18
   2-phosphonatoglycolate(3-) + H2O => glycolate + phosphate  (cytosol)
   Genes: HMPREF1169_RS13640